One subsystem of blankName (saracardoso/Metabolic_Models), a genome-scale metabolic model of Homo sapiens: 4034 reactions and 586 genes (part 11 of 21).

1698. MAR07125
   1,1-dichloroethylene [extracellular] → 1,1-dichloroethylene [cytosol] Closed in the default model.

1699. MAR07127
   1,2-dibromoethane [extracellular] → 1,2-dibromoethane [cytosol] Closed in the default model.

1700. MAR07223
   heparan sulfate proteoglycan [Golgi apparatus] → heparan sulfate proteoglycan [extracellular] Closed in the default model.

1701. MAR07224
   heparan sulfate proteoglycan [extracellular] → heparan sulfate proteoglycan [lysosome]

1702. MAR07253
   xylitol [cytosol] ⇌ xylitol [extracellular]

1703. MAR07372
   keratan sulfate I [Golgi apparatus] → keratan sulfate I [extracellular] Closed in the default model.

1704. MAR07374
   keratan sulfate I [extracellular] → keratan sulfate I [lysosome]

1705. MAR07453
   keratan sulfate II (core 2-linked) [Golgi apparatus] → keratan sulfate II (core 2-linked) [extracellular] Closed in the default model.

1706. MAR07454
   keratan sulfate II (core 2-linked) [extracellular] → keratan sulfate II (core 2-linked) [lysosome]

1707. MAR07482
   keratan sulfate II (core 4-linked) [Golgi apparatus] → keratan sulfate II (core 4-linked) [extracellular] Closed in the default model.

1708. MAR07483
   keratan sulfate II (core 4-linked) [extracellular] → keratan sulfate II (core 4-linked) [lysosome]

1709. MAR07499
   chondroitin sulfate A (GalNAc4S-GlcA) proteoglycan [Golgi apparatus] → chondroitin sulfate A (GalNAc4S-GlcA) proteoglycan [extracellular]
   Genes: SLC29A2 Closed in the default model.

1710. MAR07500
   chondroitin sulfate A (GalNAc4S-GlcA) proteoglycan [extracellular] → chondroitin sulfate A (GalNAc4S-GlcA) proteoglycan [lysosome]

1711. MAR07511
   chondroitin sulfate B - dermatan sulfate (IdoA2S-GalNAc4S) proteoglycan [Golgi apparatus] → chondroitin sulfate B - dermatan sulfate (IdoA2S-GalNAc4S) proteoglycan [extracellular] Closed in the default model.

1712. MAR07512
   chondroitin sulfate B - dermatan sulfate (IdoA2S-GalNAc4S) proteoglycan [extracellular] → chondroitin sulfate B - dermatan sulfate (IdoA2S-GalNAc4S) proteoglycan [lysosome]

1713. MAR07523
   chondroitin sulfate C (GalNAc6S-GlcA) proteoglycan [Golgi apparatus] → chondroitin sulfate C (GalNAc6S-GlcA) proteoglycan [extracellular]

1714. MAR07524
   chondroitin sulfate C (GalNAc6S-GlcA) proteoglycan [extracellular] → chondroitin sulfate C (GalNAc6S-GlcA) proteoglycan [lysosome]

1715. MAR07539
   chondroitin sulfate D (GlcNAc6S-GlcA2S) proteoglycan [Golgi apparatus] → chondroitin sulfate D (GlcNAc6S-GlcA2S) proteoglycan [extracellular] Closed in the default model.

1716. MAR07540
   chondroitin sulfate D (GlcNAc6S-GlcA2S) proteoglycan [extracellular] → chondroitin sulfate D (GlcNAc6S-GlcA2S) proteoglycan [lysosome]

1717. MAR07555
   chondroitin sulfate E (GalNAc4,6diS-GlcA) proteoglycan [Golgi apparatus] → chondroitin sulfate E (GalNAc4,6diS-GlcA) proteoglycan [extracellular] Closed in the default model.

1718. MAR07556
   chondroitin sulfate E (GalNAc4,6diS-GlcA) proteoglycan [extracellular] → chondroitin sulfate E (GalNAc4,6diS-GlcA) proteoglycan [lysosome]

1719. MAR07579
   PA6 [Golgi apparatus] → PA6 [extracellular] Closed in the default model.

1720. MAR07581
   PA6 [extracellular] → PA6 [lysosome] Closed in the default model.

1721. MAR07583
   n2m2nmasn [Golgi apparatus] ⇌ n2m2nmasn [extracellular]

1722. MAR07584
   n2m2nmasn [extracellular] → n2m2nmasn [lysosome]

1723. MAR07608
   2-acetyl-1-alkyl-sn-glycero-3-phosphocholine [cytosol] ⇌ 2-acetyl-1-alkyl-sn-glycero-3-phosphocholine [extracellular]

1724. MAR07609
   1-organyl-2-lyso-sn-glycero-3-phosphocholine [cytosol] → 1-organyl-2-lyso-sn-glycero-3-phosphocholine [extracellular] Closed in the default model.

1725. MAR07634
   3 5-hydroxy-L-tryptophan [cytosol] + 2 ATP [cytosol] + 2 H2O [cytosol] → 3 5-hydroxy-L-tryptophan [extracellular] + 2 ADP [cytosol] + 2 H+ [cytosol] + 2 Pi [cytosol]
   Genes: SLC18A1 or SLC18A2

1726. MAR07635
   3 adrenaline [cytosol] + 2 ATP [cytosol] + 2 H2O [cytosol] → 2 ADP [cytosol] + 3 adrenaline [extracellular] + 2 H+ [cytosol] + 2 Pi [cytosol]
   Genes: SLC18A1 or SLC18A2

1727. MAR07679
   1-methylnicotinamide [cytosol] + ATP [cytosol] + H2O [cytosol] → 1-methylnicotinamide [extracellular] + ADP [cytosol] + H+ [cytosol] + Pi [cytosol] Closed in the default model.

1728. MAR09618
   1-methylnicotinamide [cytosol] ⇌ 1-methylnicotinamide [extracellular]
   Genes: SLC22A2 or SLC22A1

1729. MAR07680
   cys-gly [extracellular] + 2 H+ [extracellular] → cys-gly [cytosol] + 2 H+ [cytosol]
   Genes: SLC15A1 or SLC15A2 Closed in the default model.

1730. MAR07690
   PNP [cytosol] → PNP [extracellular] Closed in the default model.

1731. MAR07691
   ATP [cytosol] + cAMP [cytosol] + H2O [cytosol] → ADP [cytosol] + cAMP [extracellular] + H+ [cytosol] + Pi [cytosol]
   Genes: ABCC5 or ABCC11 or ABCC4

1732. MAR07692
   ATP [cytosol] + cGMP [cytosol] + H2O [cytosol] → ADP [cytosol] + cGMP [extracellular] + H+ [cytosol] + Pi [cytosol]
   Genes: ABCC5 or ABCC11 or ABCC4

1733. MAR07735
   heme [cytosol] → heme [extracellular]
   Genes: SLC46A1
   Evidence: PMID 17129779 Closed in the default model.

1734. MAR07774
   NAD+ [cytosol] → NAD+ [extracellular]

1735. MAR07781
   ADP [cytosol] → ADP [extracellular] Closed in the default model.

1736. MAR07787
   CTP [cytosol] → CTP [extracellular] Closed in the default model.

1737. MAR07798
   CO [cytosol] ⇌ CO [extracellular]

1738. MAR07896
   ethanolamine [cytosol] ⇌ ethanolamine [extracellular]

1739. MAR07898
   ITP [cytosol] ⇌ ITP [extracellular]

1740. MAR07900
   dITP [cytosol] ⇌ dITP [extracellular]

1741. MAR07903
   malonate [cytosol] → malonate [extracellular] Closed in the default model.

1742. MAR07904
   Na+ [extracellular] + selenate [extracellular] → Na+ [cytosol] + selenate [cytosol]
   Genes: SLC13A1 Closed in the default model.

1743. MAR07905
   ADP-ribose [cytosol] → ADP-ribose [extracellular]
   Genes: CD38 Closed in the default model.

1744. MAR07906
   dihydroneopterin [cytosol] → dihydroneopterin [extracellular] Closed in the default model.

1745. MAR07961
   6beta-hydroxytestosterone [cytosol] → 6beta-hydroxytestosterone [extracellular] Closed in the default model.

1746. MAR07964
   ATP [cytosol] + estrone-glucuronide [cytosol] + H2O [cytosol] → ADP [cytosol] + estrone-glucuronide [extracellular] + H+ [cytosol] + Pi [cytosol]
   Genes: ABCC3 Closed in the default model.

1747. MAR07967
   androsterone-glucuronide [cytosol] + ATP [cytosol] + H2O [cytosol] → ADP [cytosol] + androsterone-glucuronide [extracellular] + H+ [cytosol] + Pi [cytosol]
   Genes: ABCC1

1748. MAR07975
   5alpha-dihydrotestosterone-sulfate [cytosol] → 5alpha-dihydrotestosterone-sulfate [extracellular] Closed in the default model.

1749. MAR07979
   testosterone sulfate [cytosol] → testosterone sulfate [extracellular] Closed in the default model.

1750. MAR07982
   ATP [cytosol] + etiocholan-3alpha-ol-17-one 3-glucuronide [cytosol] + H2O [cytosol] → ADP [cytosol] + etiocholan-3alpha-ol-17-one 3-glucuronide [extracellular] + H+ [cytosol] + Pi [cytosol]
   Genes: ABCC1

1751. MAR07986
   16-glucuronide-estriol [cytosol] + ATP [cytosol] + H2O [cytosol] → 16-glucuronide-estriol [extracellular] + ADP [cytosol] + H+ [cytosol] + Pi [cytosol]
   Genes: ABCC1

1752. MAR07990
   5alpha-dihydrotestosterone-glucuronide [cytosol] + ATP [cytosol] + H2O [cytosol] → 5alpha-dihydrotestosterone-glucuronide [extracellular] + ADP [cytosol] + H+ [cytosol] + Pi [cytosol]
   Genes: ABCC1

1753. MAR07994
   vitamin D2 [cytosol] ⇌ vitamin D2 [extracellular]

1754. MAR07997
   25-hydroxyvitamin D2 [cytosol] ⇌ 25-hydroxyvitamin D2 [extracellular]

1755. MAR08010
   calcidiol [cytosol] ⇌ calcidiol [extracellular]

1756. MAR08023
   [protein]-L-lysine [cytosol] → [protein]-L-lysine [extracellular] Closed in the default model.

1757. Peptide (Lysine) Nuclear Transport via Diffusion, EC 3.1.4.17
   [protein]-L-lysine [extracellular] → [protein]-L-lysine [nucleus] Closed in the default model.

1758. MAR08024
   [protein]-L-lysine [cytosol] ⇌ [protein]-L-lysine [nucleus]

1759. MAR08031
   debrisoquin [cytosol] ⇌ debrisoquin [extracellular]
   Genes: SLC22A2

1760. MAR08033
   4-hydroxy-debrisoquine [cytosol] ⇌ 4-hydroxy-debrisoquine [extracellular]

1761. MAR08035
   4-nitrocatechol [cytosol] → 4-nitrocatechol [extracellular] Closed in the default model.

1762. MAR08039
   coumarin [cytosol] → coumarin [extracellular] Closed in the default model.

1763. MAR08041
   umbelliferone [cytosol] → umbelliferone [extracellular] Closed in the default model.

1764. MAR08042
   antipyrine [cytosol] → antipyrine [extracellular] Closed in the default model.

1765. MAR08044
   edaravone [cytosol] → edaravone [extracellular] Closed in the default model.

1766. MAR08045
   omeprazole [cytosol] ⇌ omeprazole [extracellular]

1767. MAR08047
   5-hydroxy-omeprazole [cytosol] ⇌ 5-hydroxy-omeprazole [extracellular]

1768. MAR08048
   paclitaxel [cytosol] → paclitaxel [extracellular] Closed in the default model.

1769. MAR08050
   6-hydroxypaclitaxel [cytosol] → 6-hydroxypaclitaxel [extracellular] Closed in the default model.

1770. MAR08051
   tolbutamide [cytosol] → tolbutamide [extracellular] Closed in the default model.

1771. MAR08053
   4-hydroxy-tolbutamide [cytosol] → 4-hydroxy-tolbutamide [extracellular] Closed in the default model.

1772. MAR08054
   nifedipine [cytosol] → nifedipine [extracellular] Closed in the default model.

1773. MAR08056
   hydroxy-nifedipine [cytosol] → hydroxy-nifedipine [extracellular] Closed in the default model.

1774. MAR08057
   ebastine [cytosol] → ebastine [extracellular] Closed in the default model.

1775. MAR08061
   hydroxylated-ebastine [cytosol] → hydroxylated-ebastine [extracellular] Closed in the default model.

1776. MAR08073
   deoxyribose [cytosol] ⇌ deoxyribose [extracellular]

1777. MAR08079
   2-methylcitrate [cytosol] ⇌ 2-methylcitrate [extracellular]

1778. MAR08080
   3,4-dihydroxyphenylethyleneglycol [cytosol] ⇌ 3,4-dihydroxyphenylethyleneglycol [extracellular]

1779. MAR08095
   norepinephrine sulfate [cytosol] → norepinephrine sulfate [extracellular]

1780. MAR08101
   4-nitrophenyl-sulfate [cytosol] → 4-nitrophenyl-sulfate [extracellular] Closed in the default model.

1781. MAR08103
   4-pyridoxate [cytosol] + ATP [cytosol] + H2O [cytosol] → 4-pyridoxate [extracellular] + ADP [cytosol] + H+ [cytosol] + Pi [cytosol]

1782. MAR08104
   5-alpha-dihydrotestosterone [cytosol] ⇌ 5-alpha-dihydrotestosterone [extracellular]

1783. MAR08154
   gal-glcnac-gal-globoside [cytosol] → gal-glcnac-gal-globoside [extracellular] Closed in the default model.

1784. MAR08158
   sialyl(1,3)-sialyl(2,6)-galactosylgloboside [cytosol] → sialyl(1,3)-sialyl(2,6)-galactosylgloboside [extracellular] Closed in the default model.

1785. MAR08161
   sialyl(2,3)-sialyl(2,6)-galactosylgloboside [cytosol] → sialyl(2,3)-sialyl(2,6)-galactosylgloboside [extracellular] Closed in the default model.

1786. MAR08164
   disialylgalactosylgloboside [cytosol] ⇌ disialylgalactosylgloboside [extracellular]

1787. MAR08214
   digalactosylceramidesulfate [cytosol] → digalactosylceramidesulfate [extracellular] Closed in the default model.

1788. MAR08223
   fucosyl-galactosylgloboside [cytosol] → fucosyl-galactosylgloboside [extracellular] Closed in the default model.

1789. MAR08225
   acetyl-CoA [cytosol] → acetyl-CoA [Golgi apparatus]
   Genes: SLC33A1 Closed in the default model.

1790. MAR08229
   9-O-acetylated-GD3 [cytosol] ⇌ 9-O-acetylated-GD3 [extracellular]

1791. MAR08231
   9-O-acetylated-GT3 [cytosol] ⇌ 9-O-acetylated-GT3 [extracellular]

1792. MAR08240
   sphinganine-1-phosphate [cytosol] ⇌ sphinganine-1-phosphate [extracellular]

1793. MAR08247
   sphingosylphosphorylcholine [cytosol] → sphingosylphosphorylcholine [extracellular] Closed in the default model.

1794. MAR08253
   galgalgalthcrm heparan sulfate [cytosol] → galgalgalthcrm heparan sulfate [extracellular] Closed in the default model.

1795. MAR08266
   fucacgalfucgalacglcgalgluside heparan sulfate [cytosol] → fucacgalfucgalacglcgalgluside heparan sulfate [extracellular] Closed in the default model.

1796. MAR08270
   fucgalfucgalacglcgalgluside heparan sulfate [cytosol] → fucgalfucgalacglcgalgluside heparan sulfate [extracellular] Closed in the default model.

1797. MAR08273
   glycolipid [cytosol] → glycolipid [extracellular] Closed in the default model.

1798. MAR08283
   galfuc12gal14acglcgalgluside heparan sulfate [cytosol] → galfuc12gal14acglcgalgluside heparan sulfate [extracellular] Closed in the default model.

1799. MAR08290
   type III A glycolipid [cytosol] → type III A glycolipid [extracellular] Closed in the default model.

1800. MAR08297
   type IIIAb [cytosol] → type IIIAb [extracellular] Closed in the default model.

1801. MAR08300
   galfucgalacglcgal14acglcgalgluside heparan sulfate [cytosol] → galfucgalacglcgal14acglcgalgluside heparan sulfate [extracellular] Closed in the default model.

1802. MAR08304
   galgalfucfucgalacglcgalacglcgal14acglcgalgluside heparan sulfate [cytosol] → galgalfucfucgalacglcgalacglcgal14acglcgalgluside heparan sulfate [extracellular] Closed in the default model.

1803. MAR08311
   fucfucfucgalacglc13galacglcgal14acglcgalgluside heparan sulfate [cytosol] → fucfucfucgalacglc13galacglcgal14acglcgalgluside heparan sulfate [extracellular] Closed in the default model.

1804. MAR08313
   fucfuc132galacglcgal14acglcgalgluside heparan sulfate [cytosol] → fucfuc132galacglcgal14acglcgalgluside heparan sulfate [extracellular] Closed in the default model.

1805. MAR08315
   fucfucfucgalacglcgal14acglcgalgluside heparan sulfate [cytosol] → fucfucfucgalacglcgal14acglcgalgluside heparan sulfate [extracellular] Closed in the default model.

1806. MAR08321
   IV3Neu5Ac,III4Fuc-Lc4Cer [cytosol] → IV3Neu5Ac,III4Fuc-Lc4Cer [extracellular] Closed in the default model.

1807. MAR08324
   lacto-N-fucopentaosyl-III-ceramide [cytosol] → lacto-N-fucopentaosyl-III-ceramide [extracellular] Closed in the default model.

1808. MAR08329
   3,8-LD1 [cytosol] ⇌ 3,8-LD1 [extracellular]

1809. MAR08336
   III3Fuc-nLc6Cer [cytosol] → III3Fuc-nLc6Cer [extracellular] Closed in the default model.

1810. MAR08339
   VI3NeuAc-nLc6Cer [cytosol] → VI3NeuAc-nLc6Cer [extracellular] Closed in the default model.

1811. MAR08340
   L-arabinose [cytosol] ⇌ L-arabinose [extracellular]

1812. MAR08343
   L-arabitol [cytosol] → L-arabitol [extracellular]

1813. MAR08374
   chitin-component [cytosol] → chitin-component [extracellular] Closed in the default model.

1814. MAR08408
   H2O2 [cytosol] ⇌ H2O2 [extracellular]

1815. MAR08420
   2,6-dimethylheptanoyl-carnitine [cytosol] ⇌ 2,6-dimethylheptanoyl-carnitine [extracellular]

1816. MAR08520
   1-alkyl-2-lysoglycerol-3-phosphocholine [cytosol] ⇌ 1-alkyl-2-lysoglycerol-3-phosphocholine [extracellular]

1817. MAR08536
   tyramine-O-sulfate [cytosol] → tyramine-O-sulfate [extracellular] Closed in the default model.

1818. MAR08567
   maltodecaose [cytosol] → maltodecaose [extracellular] Closed in the default model.

1819. MAR08586
   maltose [cytosol] ⇌ maltose [extracellular]
   Genes: SLC2A3

1820. MAR08593
   androsterone [cytosol] ⇌ androsterone [extracellular]

1821. MAR08595
   limonene [cytosol] ⇌ limonene [extracellular]

1822. MAR08597
   (-)-trans-carveol [cytosol] ⇌ (-)-trans-carveol [extracellular]

1823. MAR08599
   perillyl alcohol [cytosol] → perillyl alcohol [extracellular] Closed in the default model.

1824. MAR08600
   (+)-alpha-pinene [cytosol] → (+)-alpha-pinene [extracellular] Closed in the default model.

1825. MAR08602
   alpha-pinene-oxide [cytosol] → alpha-pinene-oxide [extracellular] Closed in the default model.

1826. MAR08612
   aquacob(III)alamin [extracellular] → aquacob(III)alamin [cytosol]

1827. MAR08636
   cytosine [cytosol] ⇌ cytosine [extracellular]
   Genes: SLC29A2

1828. MAR08678
   cortisol [cytosol] ⇌ cortisol [extracellular]

1829. MAR08679
   corticosterone [cytosol] ⇌ corticosterone [extracellular]

1830. MAR08686
   3-mercaptolactate-cysteine-disulfide [cytosol] → 3-mercaptolactate-cysteine-disulfide [extracellular] Closed in the default model.

1831. MAR08696
   beta-carotene [cytosol] ⇌ beta-carotene [extracellular]

1832. MAR08723
   dopamine-3-O-sulfate [cytosol] → dopamine-3-O-sulfate [extracellular]

1833. MAR08732
   3 Na+ [extracellular] + selenate [extracellular] → 3 Na+ [cytosol] + selenate [cytosol]
   Genes: SLC13A1 Closed in the default model.

1834. MAR08760
   D-tagatose [extracellular] → D-tagatose [cytosol] Closed in the default model.

1835. MAR08797
   phenylacetylglutamine [cytosol] ⇌ phenylacetylglutamine [extracellular]

1836. MAR08846
   dehydroascorbic acid [cytosol] ⇌ dehydroascorbic acid [extracellular]
   Genes: SLC2A3 or SLC2A1 or SLC2A4

1837. MAR08849
   3,5,3-triiodothyronine-4-sulfate [cytosol] → 3,5,3-triiodothyronine-4-sulfate [extracellular] Closed in the default model.

1838. MAR08850
   ATP [cytosol] + H2O [cytosol] + testosterone glucuronide [cytosol] → ADP [cytosol] + H+ [cytosol] + Pi [cytosol] + testosterone glucuronide [extracellular]
   Genes: ABCC1

1839. MAR08852
   testosterone [cytosol] ⇌ testosterone [extracellular]

1840. MAR08853
   3 Na+ [extracellular] + thiosulfate [extracellular] → 3 Na+ [cytosol] + thiosulfate [cytosol]
   Genes: SLC13A1 Closed in the default model.

1841. MAR08854
   thromboxane A2 [cytosol] ⇌ thromboxane A2 [extracellular]

1842. MAR08861
   H2O [cytosol] + urea [cytosol] → H2O [extracellular] + urea [extracellular]
   Genes: SLC14A2 or SLC14A1 Closed in the default model.

1843. MAR08863
   12-hydroxydodecanoic acid [cytosol] → 12-hydroxydodecanoic acid [extracellular] Closed in the default model.

1844. MAR08864
   14-hydroxytetradecanoic acid [cytosol] → 14-hydroxytetradecanoic acid [extracellular] Closed in the default model.

1845. MAR08865
   16-hydroxyhexadecanoic acid [cytosol] → 16-hydroxyhexadecanoic acid [extracellular] Closed in the default model.

1846. MAR08866
   19-hydroxytestosterone [cytosol] → 19-hydroxytestosterone [extracellular] Closed in the default model.

1847. MAR08869
   aflatoxin B1-exo-8,9-epoxide [cytosol] → aflatoxin B1-exo-8,9-epoxide [extracellular] Closed in the default model.

1848. MAR08870
   estradiol-17beta [cytosol] ⇌ estradiol-17beta [extracellular]

1849. MAR08873
   IV3NeuAc,III3Fuc-nLc4Cer [cytosol] → IV3NeuAc,III3Fuc-nLc4Cer [extracellular] Closed in the default model.

1850. MAR08878
   globoside [cytosol] ⇌ globoside [extracellular]

1851. MAR08881
   GD1beta [cytosol] → GD1beta [extracellular] Closed in the default model.

1852. MAR08883
   GD1c [cytosol] ⇌ GD1c [extracellular]

1853. MAR08889
   betaine [extracellular] + 2 Na+ [extracellular] → betaine [cytosol] + 2 Na+ [cytosol]
   Genes: SLC6A12 Closed in the default model.

1854. MAR08892, EC 3.6.3.10
   ATP [cytosol] + H2O [cytosol] + K+ [extracellular] → ADP [cytosol] + H+ [cytosol] + K+ [cytosol] + Pi [cytosol]
   Genes: (ATP4A and ATP4B) or (ATP12A and ATP4B) Closed in the default model.

1855. MAR08893
   glycerate [cytosol] → glycerate [extracellular]

1856. MAR08896
   GP1calpha [cytosol] ⇌ GP1calpha [extracellular]

1857. MAR08898
   GP1c [cytosol] → GP1c [extracellular] Closed in the default model.

1858. MAR08899
   GQ1balpha [cytosol] ⇌ GQ1balpha [extracellular]

1859. MAR08901
   GQ1b [cytosol] ⇌ GQ1b [extracellular]

1860. MAR08903
   GT1a [cytosol] ⇌ GT1a [extracellular]

1861. MAR08905
   4-hydroxy-17beta-estradiol [cytosol] → 4-hydroxy-17beta-estradiol [extracellular] Closed in the default model.

1862. MAR08907
   4-hydroxyphenylacetate [cytosol] ⇌ 4-hydroxyphenylacetate [extracellular]

1863. MAR08913
   lactose [Golgi apparatus] → lactose [cytosol] Closed in the default model.

1864. MAR08763
   lactose [cytosol] → lactose [lysosome] Closed in the default model.

1865. MAR08925
   Na+ [extracellular] + NH3 [cytosol] → Na+ [cytosol] + NH3 [extracellular]
   Genes: SLC9A3 or SLC9A1 or SLC9A2 Closed in the default model.

1866. MAR08927
   (1R,2S)-naphthalene 1,2-oxide [cytosol] → (1R,2S)-naphthalene 1,2-oxide [extracellular] Closed in the default model.

1867. MAR08931
   progesterone [cytosol] ⇌ progesterone [extracellular]

1868. MAR09173
   XTP [cytosol] ⇌ XTP [extracellular]

1869. MAR09175
   itaconate [cytosol] → itaconate [extracellular] Closed in the default model.

1870. MAR09176
   estriol [cytosol] ⇌ estriol [extracellular]

1871. MAR09182
   D-arginine [cytosol] ⇌ D-arginine [extracellular]

1872. MAR09183
   ADP-glucose [cytosol] → ADP-glucose [extracellular] Closed in the default model.

1873. MAR09184
   ADP-mannose [cytosol] → ADP-mannose [extracellular] Closed in the default model.

1874. MAR09185
   D-ribulose [cytosol] ⇌ D-ribulose [extracellular]

1875. MAR09187
   glucose-1,6-bisphosphate [cytosol] ⇌ glucose-1,6-bisphosphate [extracellular]

1876. MAR09188
   hyodeoxycholate [cytosol] → hyodeoxycholate [extracellular] Closed in the default model.

1877. MAR09189
   glycodeoxycholate [cytosol] → glycodeoxycholate [extracellular] Closed in the default model.

1878. MAR09192
   adrenaline [cytosol] → adrenaline [extracellular]
   Genes: SLC22A2 or SLC29A4 or SLC22A1 Closed in the default model.

1879. MAR09193
   agmatine [cytosol] ⇌ agmatine [extracellular]
   Genes: SLC22A2

1880. MAR09608
   lipoic acid [extracellular] + 2 Na+ [extracellular] → lipoic acid [cytosol] + 2 Na+ [cytosol]
   Genes: SLC5A6

1881. MAR09610
   Na+ [extracellular] + succinate [extracellular] → Na+ [cytosol] + succinate [cytosol]
   Genes: SLC13A2 Closed in the default model.

1882. MAR09636
   L-iduronic acid [cytosol] → L-iduronic acid [extracellular]

1883. MAR09638
   4-aminobutanal [cytosol] → 4-aminobutanal [extracellular] Closed in the default model.

1884. MAR09639
   alloxan [cytosol] → alloxan [extracellular] Closed in the default model.

1885. MAR09641
   sphingosine [cytosol] ⇌ sphingosine [extracellular]

1886. MAR09642
   ADP-ribose-2-phosphate [cytosol] → ADP-ribose-2-phosphate [extracellular] Closed in the default model.

1887. MAR09643
   G00040 [cytosol] → G00040 [extracellular] Closed in the default model.

1888. MAR09644
   G00079 [cytosol] → G00079 [extracellular] Closed in the default model.

1889. MAR09645
   G00082 [cytosol] ⇌ G00082 [extracellular]

1890. MAR09647
   V3(NeuAc)2-Gb5Cer [cytosol] ⇌ V3(NeuAc)2-Gb5Cer [extracellular]

1891. MAR09651
   G00086 [cytosol] → G00086 [extracellular] Closed in the default model.

1892. MAR09652
   homovanillate [cytosol] → homovanillate [extracellular]

1893. MAR09656
   4-hydroxyretinoic acid [cytosol] → 4-hydroxyretinoic acid [extracellular] Closed in the default model.

1894. MAR09657
   3-deoxy-D-glycero-D-galacto-2-nonulosonic acid [cytosol] ⇌ 3-deoxy-D-glycero-D-galacto-2-nonulosonic acid [extracellular]

1895. MAR09659
   eumelanin [cytosol] → eumelanin [extracellular] Closed in the default model.

1896. MAR09720
   dolichol [cytosol] → dolichol [extracellular]

1897. MAR09728
   glycogen [cytosol] ⇌ glycogen [extracellular]

1898. MAR04312
   D-glucitol [cytosol] ⇌ D-glucitol [extracellular]
   Genes: ARCN1 or COPE or COPA or COPB1 or COPG2 or COPG1 or COPB2

1899. MAR08430
   creatine-phosphate [mitochondria] → creatine-phosphate [cytosol] Closed in the default model.

1900. Transport of Creatine Phosphate, Extracellular (Assumed Diffusion)
   creatine-phosphate [cytosol] ⇌ creatine-phosphate [extracellular]

1901. MAR08070
   (S)-3-sulfolactate [mitochondria] → (S)-3-sulfolactate [cytosol]

1902. MAR08071
   (S)-3-sulfolactate [cytosol] → (S)-3-sulfolactate [extracellular] Closed in the default model.

1903. MAR09015
   SAM [cytosol] → SAM [mitochondria]
   Genes: SLC25A26
   Evidence: PMID 14674884

1904. MAR09019
   CDP [cytosol] → CDP [mitochondria] Closed in the default model.

1905. MAR00166
   pentanoyl-CoA [cytosol] ⇌ pentanoyl-CoA [mitochondria]

1906. MAR00172
   heptanoyl-CoA [cytosol] → heptanoyl-CoA [mitochondria] Closed in the default model.

1907. MAR00175
   octanoyl-CoA [cytosol] → octanoyl-CoA [mitochondria] Closed in the default model.

1908. MAR00178
   nonanoyl-CoA [cytosol] → nonanoyl-CoA [mitochondria] Closed in the default model.

1909. MAR00182
   decanoyl-CoA [cytosol] ⇌ decanoyl-CoA [mitochondria]

1910. MAR00185
   undecanoyl-CoA [cytosol] → undecanoyl-CoA [mitochondria] Closed in the default model.

1911. MAR00578
   acyl-CoA pool [cytosol] → acyl-CoA pool [mitochondria]
   Evidence: PMID 1550861

1912. MAR00587
   CL pool [cytosol] ⇌ CL pool [mitochondria]

1913. MAR00962
   5(S)-HPETE [cytosol] ⇌ 5(S)-HPETE [mitochondria]

1914. MAR01145
   5-oxo-6-trans-LTB4 [cytosol] ⇌ 5-oxo-6-trans-LTB4 [mitochondria]

1915. MAR01173
   3-oxo-10(R)-hydroxy-octadeca-(6E,8E,12Z)-trienoate [cytosol] ⇌ 3-oxo-10(R)-hydroxy-octadeca-(6E,8E,12Z)-trienoate [mitochondria]

1916. MAR01187
   5-oxo-(6E)-12-epi-LTB4 [cytosol] ⇌ 5-oxo-(6E)-12-epi-LTB4 [mitochondria]

1917. MAR01215
   3-oxo-10(S)-hydroxy-octadeca-(6E,8E,12Z)-trienoate [cytosol] ⇌ 3-oxo-10(S)-hydroxy-octadeca-(6E,8E,12Z)-trienoate [mitochondria]

1918. MAR01243
   20-COOH-10,11-dihydro-LTB4 [cytosol] ⇌ 20-COOH-10,11-dihydro-LTB4 [mitochondria]

1919. MAR01267
   10,11-dihydro-LTB4-CoA [cytosol] → 10,11-dihydro-LTB4-CoA [mitochondria] Closed in the default model.

1920. MAR01284
   10,11-dihydro-12-epi-LTB4 [cytosol] ⇌ 10,11-dihydro-12-epi-LTB4 [mitochondria]

1921. MAR01572
   HMG-CoA [cytosol] ⇌ HMG-CoA [mitochondria]

1922. MAR01602
   5beta-cholestan-3alpha,7alpha,12alpha-triol [cytosol] ⇌ 5beta-cholestan-3alpha,7alpha,12alpha-triol [mitochondria]
   Evidence: PMID 12543708

1923. MAR01925
   cholesterol-STAR [cytosol] → cholesterol-STAR [mitochondria] Closed in the default model.

1924. MAR01930
   isocaproic-aldehyde [mitochondria] → isocaproic-aldehyde [cytosol]

1925. MAR08100
   isocaproic-aldehyde [cytosol] ⇌ isocaproic-aldehyde [extracellular]

1926. MAR01936
   pregnenolone [cytosol] ⇌ pregnenolone [mitochondria]

1927. MAR01994
   11-deoxycortisol [cytosol] → 11-deoxycortisol [mitochondria]
   Evidence: PMID 15583024 Closed in the default model.

1928. MAR01997
   cortisol [cytosol] ⇌ cortisol [mitochondria]

1929. MAR02008
   11-deoxycorticosterone [cytosol] → 11-deoxycorticosterone [mitochondria]
   Evidence: PMID 15583024

1930. MAR02012
   aldosterone [mitochondria] → aldosterone [cytosol]

1931. MAR02013
   aldosterone [cytosol] ⇌ aldosterone [extracellular]

1932. MAR02065
   estrone-2,3-quinone [cytosol] ⇌ estrone-2,3-quinone [mitochondria]

1933. MAR02080
   estrone-3,4-quinone [cytosol] ⇌ estrone-3,4-quinone [mitochondria]

1934. MAR02094
   17beta-estradiol-3,4-quinone [cytosol] + H+ [inner mitochondria] → 17beta-estradiol-3,4-quinone [mitochondria] + H+ [mitochondria]

1935. MAR02105
   17beta-estradiol-2,3-quinone [cytosol] ⇌ 17beta-estradiol-2,3-quinone [mitochondria]

1936. MAR03762
   2-methyl-3-oxopropanoate [cytosol] → 2-methyl-3-oxopropanoate [mitochondria] Closed in the default model.

1937. MAR03789
   methylmalonate [cytosol] ⇌ methylmalonate [mitochondria]

1938. MAR03818
   L-glutamate 5-semialdehyde [cytosol] → L-glutamate 5-semialdehyde [mitochondria] Closed in the default model.

1939. MAR03946
   H2O2 [cytosol] → H2O2 [mitochondria] Closed in the default model.

1940. MAR03954
   aminoacetone [mitochondria] → aminoacetone [cytosol]

1941. Assumed Passive Diffusion into Extracellular Space
   aminoacetone [extracellular] ⇌ aminoacetone [cytosol]

1942. MAR04205
   thiamin-PP [cytosol] + H+ [inner mitochondria] → H+ [mitochondria] + thiamin-PP [mitochondria] Closed in the default model.

1943. MAR04266
   nicotinamide D-ribonucleotide [cytosol] → nicotinamide D-ribonucleotide [mitochondria] Closed in the default model.

1944. MAR04684
   phenylacetaldehyde [cytosol] + H+ [inner mitochondria] → H+ [mitochondria] + phenylacetaldehyde [mitochondria] Closed in the default model.

1945. MAR04720
   pantetheine [cytosol] → pantetheine [mitochondria] Closed in the default model.

1946. MAR04729
   N-pantothenoylcysteine [cytosol] → N-pantothenoylcysteine [mitochondria] Closed in the default model.

1947. MAR04738
   2-aminoadipate 6-semialdehyde [cytosol] + L-2-aminoadipate [mitochondria] → 2-aminoadipate 6-semialdehyde [mitochondria] + L-2-aminoadipate [cytosol] Closed in the default model.

1948. MAR04754
   protoporphyrinogen IX [cytosol] → protoporphyrinogen IX [mitochondria]
   Genes: ABCB6 Closed in the default model.

1949. MAR04756
   protoporphyrin [cytosol] ⇌ protoporphyrin [mitochondria]
   Genes: ABCB6

1950. MAR04760
   heme [cytosol] ⇌ heme [mitochondria]
   Genes: ABCB6
   Evidence: PMID 17785948

1951. MAR04843
   GDP [cytosol] + GTP [mitochondria] → GDP [mitochondria] + GTP [cytosol]
   Genes: ALDH3A1 or ALDH3B2 or ALDH1A3
   Evidence: PMID 11078702 Closed in the default model.

1952. MAR04850
   dUMP [mitochondria] → dUMP [cytosol]
   Evidence: PMID 12657464, 14519855, 16194150 Closed in the default model.

1953. MAR07859
   dUMP [cytosol] ⇌ dUMP [nucleus]

1954. MAR04870
   malonate [cytosol] + Pi [mitochondria] → malonate [mitochondria] + Pi [cytosol]
   Genes: SLC25A10
   Evidence: PMID 14598172, 10585886, 4424886, 4441366, 5099217, 8329439 Closed in the default model.

1955. MAR04871
   malonate [cytosol] + sulfate [mitochondria] → malonate [mitochondria] + sulfate [cytosol]
   Genes: SLC25A10
   Evidence: PMID 14598172, 10585886, 4424886, 4441366, 5099217, 8329439 Closed in the default model.

1956. MAR04872
   malonate [cytosol] + sulfite [mitochondria] → malonate [mitochondria] + sulfite [cytosol]
   Genes: SLC25A10
   Evidence: PMID 14598172, 10585886, 4424886, 4441366, 5099217, 8329439 Closed in the default model.

1957. MAR04874
   NH3 [cytosol] → NH3 [mitochondria]
   Evidence: PMID 3888072 Closed in the default model.

1958. MAR04888
   H2O [cytosol] → H2O [mitochondria]
   Genes: AQP8
   Evidence: PMID 3888072, 4684694 Closed in the default model.

1959. MAR04898
   O2 [cytosol] ⇌ O2 [mitochondria]

1960. MAR04905
   ATP [cytosol] + Pi [mitochondria] → ATP [mitochondria] + Pi [cytosol]
   Evidence: PMID 8132483 Closed in the default model.

1961. MAR04914
   CoA [cytosol] ⇌ CoA [mitochondria]
   Genes: SLC25A16 or SLC25A42
   Evidence: PMID 14598172, 19429682

1962. MAR04922
   CO2 [cytosol] → CO2 [mitochondria]
   Evidence: PMID 3888072, 911815 Closed in the default model.

1963. MAR04951
   urea [cytosol] ⇌ urea [mitochondria]
   Genes: AQP9
   Evidence: PMID 10505683, 10747366, 11546670, 12571750, 12856182, 8514890, 9124577

1964. MAR04979
   thymine [cytosol] → thymine [mitochondria]
   Evidence: PMID 12838422, 168203, 3728675, 8438778, 12006583, 14747464, 16595656, 17187757, 17279066, 6778226, 7479738, 7419607, 1260500

1965. MAR04998
   dGMP [mitochondria] → dGMP [cytosol] Closed in the default model.

1966. MAR05014
   dihydrothymine [mitochondria] → dihydrothymine [cytosol]
   Evidence: PMID 1260500

1967. Transport of 5, 6-Dihydrothymine, Sodium Symport, EC 3.1.1.4
   dihydrothymine [cytosol] + Na+ [cytosol] → Na+ [extracellular] + dihydrothymine [extracellular] Closed in the default model.

1968. Transport of 5, 6-Dihydrothymine, Diffusion, EC 3.1.1.4
   dihydrothymine [cytosol] ⇌ dihydrothymine [extracellular]

1969. MAR05022
   NH4+ [cytosol] → NH4+ [mitochondria]
   Genes: RHAG or RHBG or RHCG Closed in the default model.

1970. MAR05036
   guanosine [mitochondria] → guanosine [cytosol]
   Genes: SLC29A1
   Evidence: PMID 12838422, 12006583, 14747464, 16595656, 17187757, 17279066, 7479738

1971. MAR05037
   guanosine [cytosol] → guanosine [extracellular]
   Genes: SLC29A1 or SLC29A2
   Evidence: PMID 12838422, 12006583, 14747464, 16595656, 17187757, 17279066, 7479738 Closed in the default model.

1972. MAR05129
   guanosine [extracellular] + Na+ [extracellular] → guanosine [cytosol] + Na+ [cytosol]
   Genes: SLC28A2 or SLC28A3
   Evidence: PMID 12856181, 10772724 Closed in the default model.

1973. MAR07729
   guanosine [cytosol] → guanosine [lysosome]
   Genes: SLC29A3 Closed in the default model.

1974. MAR06360
   guanosine [extracellular] + 2 Na+ [extracellular] → guanosine [cytosol] + 2 Na+ [cytosol]
   Genes: SLC28A3
   Evidence: PMID 12856181

1975. Guanosine Transport in via Proton Symport Reversible
   guanosine [extracellular] + H+ [extracellular] → guanosine [cytosol] + H+ [cytosol]
   Genes: SLC28A3 Closed in the default model.

1976. MAR05043
   Pi [cytosol] + H+ [inner mitochondria] → H+ [mitochondria] + Pi [mitochondria]
   Genes: SLC25A3
   Evidence: PMID 14598172, 18406340, 2670944, 8132483

1977. MAR05222
   mitoApo-[ACP] [cytosol] → mitoApo-[ACP] [mitochondria] Closed in the default model.

1978. MAR05225
   STAR [mitochondria] → STAR [cytosol] Closed in the default model.

1979. MAR05224
   STAR [cytosol] → STAR [lysosome] Closed in the default model.

1980. MAR05304
   dTMP [cytosol] → dTMP [mitochondria]
   Evidence: PMID 17124168 Closed in the default model.

1981. MAR05361
   propanoyl-CoA [cytosol] → propanoyl-CoA [mitochondria] Closed in the default model.

1982. MAR06328
   ADP [cytosol] + ATP [mitochondria] ⇌ ADP [mitochondria] + ATP [cytosol]
   Genes: SLC25A5 or SLC25A4 or SLC25A6
   Evidence: PMID 1459, 18406340, 8132483, 14598172

1983. MAR06338
   ATP [mitochondria] + dATP [cytosol] → ATP [cytosol] + dATP [mitochondria]
   Genes: SLC25A19
   Evidence: PMID 14598172 Closed in the default model.

1984. MAR06339
   ATP [mitochondria] + dGTP [cytosol] → ATP [cytosol] + dGTP [mitochondria]
   Genes: SLC25A19
   Evidence: PMID 14598172 Closed in the default model.

1985. MAR06340
   ATP [mitochondria] + dUTP [cytosol] → ATP [cytosol] + dUTP [mitochondria]
   Genes: SLC25A19
   Evidence: PMID 14598172 Closed in the default model.

1986. MAR06341
   ADP [mitochondria] + dATP [cytosol] → ADP [cytosol] + dATP [mitochondria]
   Genes: SLC25A19
   Evidence: PMID 14598172 Closed in the default model.

1987. MAR06342
   ADP [mitochondria] + dGTP [cytosol] → ADP [cytosol] + dGTP [mitochondria]
   Genes: SLC25A19
   Evidence: PMID 14598172 Closed in the default model.

1988. MAR06343
   ADP [mitochondria] + dUTP [cytosol] → ADP [cytosol] + dUTP [mitochondria]
   Genes: SLC25A19
   Evidence: PMID 14598172 Closed in the default model.

1989. MAR06438
   3-carboxy-alpha-chromanol [cytosol] ⇌ 3-carboxy-alpha-chromanol [mitochondria]

1990. MAR06454
   gamma-carboxyethyl-hydroxychroman [mitochondria] → gamma-carboxyethyl-hydroxychroman [cytosol]

1991. MAR06469
   13-carboxy-gamma-tocopherol [cytosol] → 13-carboxy-gamma-tocopherol [mitochondria]

1992. MAR06513
   FAD [mitochondria] + FADH2 [cytosol] → FAD [cytosol] + FADH2 [mitochondria] Closed in the default model.

1993. MAR06517
   hydrogen-cyanide [cytosol] → hydrogen-cyanide [mitochondria] Closed in the default model.

1994. MAR06890
   4-hydroxybenzoate [cytosol] ⇌ 4-hydroxybenzoate [mitochondria]

1995. MAR06902
   all-trans-decaprenyl-diphosphate [cytosol] ⇌ all-trans-decaprenyl-diphosphate [mitochondria]

1996. MAR07638
   H+ [cytosol] → H+ [mitochondria]
   Genes: SLC25A14 or UCP1 or SLC25A27 or UCP3 or UCP2

1997. MAR07708
   glyoxalate [cytosol] ⇌ glyoxalate [mitochondria]

1998. MAR07757
   succinyl-CoA [cytosol] + H+ [inner mitochondria] → H+ [mitochondria] + succinyl-CoA [mitochondria]
   Genes: DBI

1999. MAR07769
   SAH [cytosol] + SAM [mitochondria] ⇌ SAH [mitochondria] + SAM [cytosol]
   Genes: SLC25A26
   Evidence: PMID 14674884

2000. MAR07833
   ATP [mitochondria] + dTTP [cytosol] → ATP [cytosol] + dTTP [mitochondria]
   Genes: SLC25A19 Closed in the default model.

2001. MAR07834
   ADP [mitochondria] + dTTP [cytosol] → ADP [cytosol] + dTTP [mitochondria]
   Genes: SLC25A19 Closed in the default model.

2002. MAR07845
   ADP [mitochondria] + dCTP [cytosol] → ADP [cytosol] + dCTP [mitochondria]
   Genes: SLC25A19 Closed in the default model.

2003. MAR07846
   ATP [mitochondria] + dCTP [cytosol] → ATP [cytosol] + dCTP [mitochondria]
   Genes: SLC25A19 Closed in the default model.

2004. MAR07914
   10-formyl-THF-glu(5) [mitochondria] → 10-formyl-THF-glu(5) [cytosol] Closed in the default model.

2005. MAR07915
   10-formyl-THF-glu(5) [cytosol] → 10-formyl-THF-glu(5) [lysosome] Closed in the default model.

2006. MAR07917
   10-formyl-THF-glu(6) [mitochondria] → 10-formyl-THF-glu(6) [cytosol] Closed in the default model.

2007. MAR07918
   10-formyl-THF-glu(6) [cytosol] → 10-formyl-THF-glu(6) [lysosome] Closed in the default model.

2008. MAR07923
   10-formyl-THF-glu(7) [mitochondria] → 10-formyl-THF-glu(7) [cytosol]

2009. MAR07924
   10-formyl-THF-glu(7) [cytosol] → 10-formyl-THF-glu(7) [lysosome]

2010. MAR07995
   vitamin D2 [cytosol] ⇌ vitamin D2 [mitochondria]

2011. MAR07998
   25-hydroxyvitamin D2 [cytosol] ⇌ 25-hydroxyvitamin D2 [mitochondria]

2012. MAR08000
   (24R)-24,25-dihydroxycalciol [mitochondria] → (24R)-24,25-dihydroxycalciol [cytosol] Closed in the default model.

2013. MAR08007
   (24R)-24,25-dihydroxycalciol [cytosol] → (24R)-24,25-dihydroxycalciol [extracellular] Closed in the default model.

2014. MAR08001
   24R,25-dihyoxyvitamin D2 [mitochondria] → 24R,25-dihyoxyvitamin D2 [cytosol]

2015. MAR08002
   24R,25-dihyoxyvitamin D2 [cytosol] → 24R,25-dihyoxyvitamin D2 [extracellular]

2016. MAR08009
   calcidiol [cytosol] ⇌ calcidiol [mitochondria]

2017. MAR08089
   L-3-amino-isobutanoate [mitochondria] → L-3-amino-isobutanoate [cytosol]
   Genes: ABAT

2018. MAR08090
   L-3-amino-isobutanoate [cytosol] → L-3-amino-isobutanoate [extracellular] Closed in the default model.

Subsystem: Transport reactions